nicotine degradation I (pyridine pathway) in an organism or community that the file does not name
Subsystem of GCA_025147325.1 (dienerlab/2026_strain_course), a genome-scale metabolic model of an organism or community that the file does not name. It holds 3 reactions and 1 gene.

- H2O + 2-Oxoglutaramate => 2-Oxoglutarate + NH3 in the cytosol. 2-Oxoglutaramate amidohydrolase (EC 3.5.1.3, 3.5.1.111), encoded by CP102262_1_1617.
- H2O + 2-Oxosuccinamate => NH3 + Oxaloacetate in the cytosol. 2-Oxosuccinamate amidohydrolase (EC 3.5.1.3, 3.5.1.111), encoded by CP102262_1_1617.
- H2O + Monoamide of a dicarboxylic acid <=> NH3 + Dicarboxylate in the cytosol. Monoamide of a dicarboxylic acid amidohydrolase (EC 3.5.1.3, 3.5.1.111), encoded by CP102262_1_1617.